Arginine and proline metabolism in an organism or community that the file does not name
Subsystem of iCHO3K_cho_prod_generic_unblocked (LewisLabUCSD/iCHO3K), a genome-scale metabolic model of an organism or community that the file does not name. It holds 36 reactions and 33 genes.
The model file names no subsystems; reactions are grouped by the subsystem or pathway that their identifiers have in BiGG, VMH, KEGG or MetaCyc, so a group may be only a fragment of its pathway.

reaction | equation | compartment | EC | gene rule | PMID
ADMDC: adenosylmethionine decarboxylase | s-adenosyl-l-methionine + H+ => s-adenosylmethioninamine + co2 | cytosol | 4.1.1.50 | 100774596 or 100769515 | -
SPMS: GapFill-R01920 | s-adenosylmethioninamine + putrescine <=> 5-methylthioadenosine + spermidine + H+ | cytosol | 2.5.1.16 | 100756588 | -
ARGDCm: arginine decarboxylase (m) | l-argininium(1+) + H+ => agmatine + co2 | mitochondrion | 4.1.1.19 | 100774865 | -
AGMTm: agmatinase (m) | agmatine + h2o => putrescine + urea ch4n2o | mitochondrion | 3.5.3.11 | 100752066 | -
HMR_4422: L-Ornithine Carboxy-Lyase (Putrescine-Forming) | H+ + ornithine => co2 + putrescine | extracellular space | - | 100751960 | -
UNK2: 2-keto-4-methylthiobutyrate transamination | 2-keto-4-methylthiobutyrate + l-glutamine + 2 H+ => l-glutamate(1-) + l-methionine | cytosol | - | - | -
UNK3: 2-keto-4-methylthiobutyrate transamination | 2-keto-4-methylthiobutyrate + l-glutamate(1-) => 2-oxoglutarate + l-methionine | cytosol | 2.6.1.5, 2.6.1.57 | - | -
EHGLAT: L-erythro-4-Hydroxyglutamate:2-oxoglutarate aminotransferase | 2-oxoglutarate + erythro-4-hydroxy-l-glutamate(1-) => 4-hydroxy-2-oxoglutarate(2-) + l-glutamate(1-) | cytosol | 2.6.1.23 | 100762297 | -
ACODA: acetylornithine deacetylase | n2-acetyl-l-ornithine + h2o => acetate + ornithine | cytosol | 3.5.1.14, 3.5.1.16 | 100765707 | -
ORNDC: Ornithine Decarboxylase | H+ + ornithine => co2 + putrescine | cytosol | 4.1.1.17 | 100751960 | -
PTRCOX1: Putrescine:oxygen oxidoreductase (deaminating) | h2o + o2 + putrescine => 4-aminobutanal + hydrogen peroxide + ammonium | cytosol | 1.4.3.10, 1.4.3.22, 1.4.3.6 | 100771382 or 100762926 or 100762635 or 100763954 | -
ABUTD: Aminobutyraldehyde dehydrogenase | 4-aminobutanal + h2o + NAD+ => 4-aminobutanoate + 2 H+ + NADH | cytosol | 1.2.1.-, 1.2.1.19, 1.2.1.3 | 100758951 or 100761706 or 100768367 or 100768654 | -
CBPS: carbamoyl-phosphate synthase (glutamine-hydrolysing) | 2 atp c10h12n5o13p3 + l-glutamine + h2o + bicarbonate => 2 adp c10h12n5o10p2 + carbamoyl phosphate + l-glutamate(1-) + 2 H+ + phosphate | cytosol | 6.3.5.5 | 100689232 | -
ARGSL: argininosuccinate lyase | n(omega)-(l-arginino)succinate <=> l-argininium(1+) + fumarate | cytosol | 4.3.2.1 | 100756687 | -
NOS1: Nitric Oxide Synthase (intermediate forming) | l-argininium(1+) + H+ + NADPH + o2 => h2o + NADP+ + n-(omega)-hydroxyarginine | cytosol | 1.14.13.39 | 100758127 or 100760062 or 100769961 | -
NOS2: Nitric Oxide Synthase (NO forming) | NADPH + 2 n-(omega)-hydroxyarginine + 2 o2 => 2 l-citrulline + 2 h2o + H+ + NADP+ + 2 nitric oxide | cytosol | 1.14.13.39 | 100758127 or 100760062 or 100769961 | -
ARGSS: argininosuccinate synthase | l-aspartate(1-) + atp c10h12n5o13p3 + l-citrulline => amp c10h12n5o7p + n(omega)-(l-arginino)succinate + H+ + diphosphate | cytosol | 6.3.4.5 | 100762274 | -
r0145: L-Arginine, NADPH:Oxygen Oxidoreductase (Nitric-Oxide-Forming) | 2 l-argininium(1+) + 3 NADPH + 4 o2 => 2 l-citrulline + 4 h2o + 3 NADP+ + 2 nitric oxide | cytosol | - | 100760062 or 100758127 or 100769961 | -
4HGLSDm: L-4-hydroxyglutamate semialdehyde dehydrogenase, mitochondrial | l 4 hydroxyglutamate semialdehyde c5h9no4 + h2o + NAD+ <=> l erythro 4 hydroxyglutamate c5h8no5 + 2 H+ + NADH | mitochondrion | 1.2.1, 1.2.1.88 | 100764994 | -
EHGLAT2m: L-erythro-4-Hydroxyglutamate:2-oxoglutarate aminotransferase 2, mitochondrial | l erythro 4 hydroxyglutamate c5h8no5 + oxaloacetate => 4-hydroxy-2-oxoglutarate(2-) + l-aspartate(1-) | mitochondrion | - | 100762838 | -
DDPGAm: 2-dehydro-3-deoxy-phosphogluconate aldolase, mitochondrial | 4-hydroxy-2-oxoglutarate(2-) <=> glyoxylate + pyruvate | mitochondrion | 4.1.3.16, 4.1.3.42 | 100759109 | -
EHGLATm: L-erythro-4-Hydroxyglutamate:2-oxoglutarate aminotransferase, mitochondrial | 2-oxoglutarate + l erythro 4 hydroxyglutamate c5h8no5 => 4-hydroxy-2-oxoglutarate(2-) + l-glutamate(1-) | mitochondrion | 2.6.1.23 | 100762838 | -
r0686: L-1-Pyrroline-3-hydroxy-5-carboxylate:NADP+ oxidoreductase Arginine and proline metabolism EC:1.5.1.12 | 2 h2o + NADP+ + l 1 pyrroline 3 hydroxy 5 carboxylate c5h6no3 <=> H+ + NADPH + l erythro 4 hydroxyglutamate c5h8no5 | mitochondrion | 1.2.1.88 | 100764994 | -
HMR_4777: L-Proline, 2-Oxoglutarate:Oxygen Oxidoreductase (4-Hydroxylating) | 2-oxoglutarate + o2 + l-proline => trans 4 hydroxy l proline c5h9no3 + co2 + succinate | mitochondrion | - | 100760683 or 100757890 or 100766769 | -
HPROxm: trans-4-Hydroxy-L-proline:NAD+ 5-oxidoreductase Arginine and proline metabolism EC:1.5.1.2 | trans 4 hydroxy l proline c5h9no3 + NAD+ <=> l 1 pyrroline 3 hydroxy 5 carboxylate c5h6no3 + 2 H+ + NADH | mitochondrion | 1.5.1.12, 1.5.1.2 | 100767919 or 100751666 | -
HPROym: trans-4-Hydroxy-L-proline:NAD+ 5-oxidoreductase Arginine and proline metabolism EC:1.5.1.2 | trans 4 hydroxy l proline c5h9no3 + NADP+ <=> l 1 pyrroline 3 hydroxy 5 carboxylate c5h6no3 + 2 H+ + NADPH | mitochondrion | 1.5.1.12, 1.5.1.2 | 100767919 or 100751666 | -
PHCDm: L-1-pyrroline-3-hydroxy-5-carboxylate dehydrogenase | l 1 pyrroline 3 hydroxy 5 carboxylate c5h6no3 + 2 h2o + NAD+ => l erythro 4 hydroxyglutamate c5h8no5 + H+ + NADH | mitochondrion | 1.2.1.88, 1.5.1, 1.5.1.12 | 100764994 | -
PHCHGSm: L-1-Pyrroline-3-hydroxy-5-carboxylate spontaneous conversion to L-4-Hydroxyglutamate semialdehyde, mitochondrial | l 1 pyrroline 3 hydroxy 5 carboxylate c5h6no3 + h2o + H+ <=> l 4 hydroxyglutamate semialdehyde c5h9no4 | mitochondrion | - | - | -
P5CR: pyrroline-5-carboxylate reductase | 1-pyrroline-5-carboxylate + 2 H+ + NADPH => NADP+ + l-proline | cytosol | 1.5.1.2 | 100751666 or 100758600 | -
PRO1x: L-ProlineNAD+ 5-oxidoreductase | ubiquinone-10 + l-proline => 1-pyrroline-5-carboxylate + H+ + ubiquinol-10 | cytosol | 1.5.1.2, 1.5.99.8 | 100773901 | -
P5CRx: pyrroline-5-carboxylate reductase | 1-pyrroline-5-carboxylate + 2 H+ + NADH => NAD+ + l-proline | cytosol | 1.5.1.2, 1.5.99.8 | 100751666 or 100758600 | -
PROD2: Proline dehydrogenase | FAD + l-proline => 1-pyrroline-5-carboxylate + FADH2 + H+ | cytosol | 1.5.-.-, 1.5.99.8 | 100773901 | -
P5CRm: pyrroline-5-carboxylate reductase (m) | 1-pyrroline-5-carboxylate + 2 H+ + NADPH => NADP+ + l-proline | mitochondrion | 1.5.1.2 | 100767919 or 100751666 | -
PRO1xm: proline oxidase (NAD), mitochondrial | ubiquinone-10 + l-proline => 1-pyrroline-5-carboxylate + H+ + ubiquinol-10 | mitochondrion | 1.5.1.2, 1.5.99.8 | 100750856 or 100773901 | -
P5CRxm: pyrroline-5-carboxylate reductase (m) | 1-pyrroline-5-carboxylate + 2 H+ + NADH => NAD+ + l-proline | mitochondrion | 1.5.1.2, 1.5.99.8 | 100767919 or 100751666 | -
PROD2m: Proline dehydrogenase (m) | FAD + l-proline => 1-pyrroline-5-carboxylate + FADH2 + H+ | mitochondrion | 1.5.-.-, 1.5.99.8 | 100750856 or 100773901 | -